One subsystem of AGORA2 Bacillus thuringiensis serovar thuringiensis str T01001, a genome-scale metabolic model of Bacillus thuringiensis serovar thuringiensis str T01001, version 2.01: 13 reactions and 16 genes.

reaction | equation | compartment | EC | gene rule | PMID
1-pyrroline-5-carboxylate dehydrogenase | 1-Pyrroline-5-carboxylate + 2 H2O + NAD+ -> L-glutamate + H+ + NADH | cytosol | 1.5.1.12 | g.2101.peg.6157 | -
Glutamine Synthetase | ATP + L-glutamate + Ammonium -> ADP + L-glutamine + H+ + phosphate | cytosol | 6.3.1.2 | 527025.3.5345_18.peg | -
glutaminase | L-glutamine + H2O -> L-glutamate + Ammonium | cytosol | 1.4.1.13, 1.4.7.1, 3.5.1.2, 3.5.1.38, 4.3.3.6, 6.3.4.2, 6.3.5.2, 6.3.5.4, 6.3.5.5 | 527025.3.1300.peg or 527025.3.1355.peg | -
Glutamate Decarboxylase | L-glutamate + H+ -> 4-Aminobutanoate + CO2 | cytosol | 4.1.1.15 | g.2101.peg.490 or g.2101.peg.5118 | -
4-aminobutyrate transaminase | 4-Aminobutanoate + 2-Oxoglutarate -> L-glutamate + Succinic semialdehyde | cytosol | 2.6.1.19 | g.2101.peg.6329 | -
glutamate dehydrogenase (NAD) | L-glutamate + H2O + NAD+ -> 2-Oxoglutarate + H+ + NADH + Ammonium | cytosol | 1.4.1.4 | 527025.3.3141_6.peg | -
D-alanine transaminase | 2-Oxoglutarate + D-alanine <-> D-Glutamate + Pyruvate | cytosol | 2.6.1.21 | g.2101.peg.4933 or g.2101.peg.3962 | -
glutamate racemase | D-Glutamate <-> L-glutamate | cytosol | 5.1.1.3 | 527025.3.2391.peg or 527025.3.6253.peg | -
glutamate dehydrogenase (NADP) | L-glutamate + H2O + NADP+ <-> 2-Oxoglutarate + H+ + NADPH + Ammonium | cytosol | 1.4.1.4 | 527025.3.3141_2.peg | -
L-Glutamate:NADP+ oxidoreductase (transaminating) | 2 L-glutamate + NADP+ <-> 2-Oxoglutarate + L-glutamine + H+ + NADPH | cytosol | 1.4.1.13 | unknown gene and g.2101.peg.666 | -
glutamate synthase (NADH2) | 2-Oxoglutarate + L-glutamine + H+ + NADH -> 2 L-glutamate + NAD+ | cytosol | 1.4.1.13 | 527025.3.1271_1.peg | -
glutamate synthase (NADPH) | 2-Oxoglutarate + L-glutamine + H+ + NADPH -> 2 L-glutamate + NADP+ | cytosol | 1.4.1.13 | 527025.3.peg.1271 | -
1-pyrroline-5-carboxylate dehydrogenase | L-Glutamate 5-semialdehyde + H2O + NAD+ -> L-glutamate + 2 H+ + NADH | cytosol | 1.5.1.12 | g.2101.peg.6157 | -

Genes: g.2101.peg.6329, g.2101.peg.4933, g.2101.peg.3962, 527025.3.5345_18.peg, g.2101.peg.490, g.2101.peg.5118, 527025.3.3141_6.peg, 527025.3.3141_2.peg, 527025.3.1300.peg, 527025.3.1355.peg, g.2101.peg.666, 527025.3.2391.peg, 527025.3.6253.peg, 527025.3.1271_1.peg, 527025.3.peg.1271, g.2101.peg.6157

Subsystem: Glutamate metabolism